Lactobacillus crispatus strain UMNLC18 (Tjmoutinho/Lactobacillus): Lysine biosynthesis
Organism: Lactobacillus crispatus
7 reactions and 4 genes.
The model file names no subsystems; reactions are grouped by the subsystem or pathway that their identifiers have in BiGG, VMH, KEGG or MetaCyc, so a group may be only a fragment of its pathway.

- H2O + N-acetyl-LL-2,6-diaminopimelate <=> Acetate + LL-2,6-Diaminopimelate in the cytosol. N6-Acetyl-LL-2,6-diaminoheptanedioate amidohydrolase (EC 3.5.1.47), encoded by 47770__SBML_DOTRSBML_DOT__peg_._1778.
- LL-2,6-Diaminopimelate <=> meso-2,6-Diaminopimelate in the cytosol. LL-2,6-Diaminoheptanedioate 2-epimerase (EC 5.1.1.7), encoded by 47770__SBML_DOTRSBML_DOT__peg_._1782.
- H+ + meso-2,6-Diaminopimelate => CO2 + L-Lysine in the cytosol. meso-2,6-diaminoheptanedioate carboxy-lyase (L-lysine-forming) (EC 4.1.1.20), encoded by 47770__SBML_DOTRSBML_DOT__peg_._1780.
- ATP + meso-2,6-Diaminopimelate + UDP-N-acetylmuramoyl-L-alanyl-D-glutamate => ADP + Phosphate + H+ + UDP-N-acetylmuramoyl-L-alanyl-D-gamma-glutamyl-meso-2-6-diaminopimelate in the cytosol. UDP-N-acetylmuramoyl-L-alanyl-D-glutamate:(L)-meso-2,6-diaminoheptanedioate gamma-ligase (ADP-forming) (EC 6.3.2.13), no gene assigned.
- ATP + Ala-Ala + UDP-N-acetylmuramoyl-L-alanyl-D-gamma-glutamyl-meso-2-6-diaminopimelate => ADP + Phosphate + H+ + UDP-N-acetylmuramoyl-L-alanyl-D-glutamyl-6-carboxy-L-lysyl-D-alanyl- D-alanine in the cytosol. UDP-N-acetylmuramoyl-L-alanyl-D-glutamyl-meso-2,6-diaminoheptanedioate:D-alanyl-D-alanine ligase(ADP-forming) (EC 6.3.2.10, 6.3.2.15), no gene assigned.
- L-2-Amino-6-oxopimelate => H2O + H+ + tetrahydrodipicolinate in the cytosol. rxn03012 (EC 3.5.99.-), no gene assigned.
- H2O + Acetyl-CoA + tetrahydrodipicolinate <=> CoA + L-2-Acetamido-6-oxopimelate in the cytosol. Acetyl-CoA:L-2,3,4,5-tetrahydrodipicolinate N2-acetyltransferase (EC 2.3.1.89), encoded by 47770__SBML_DOTRSBML_DOT__peg_._1779.

Genes: 47770__SBML_DOTRSBML_DOT__peg_._1779, 47770__SBML_DOTRSBML_DOT__peg_._1782, 47770__SBML_DOTRSBML_DOT__peg_._1778, 47770__SBML_DOTRSBML_DOT__peg_._1780